Transport, Nuclear in Homo sapiens
Subsystem of Context-specific HBEC model from Recon3D via FASTCORE (MSBIDynamics/HMPV-Host-VBOF), a genome-scale metabolic model of Homo sapiens. It holds 4 reactions.
The model file names no subsystems; reactions are grouped by the subsystem or pathway that their identifiers have in BiGG, VMH, KEGG or MetaCyc, so a group may be only a fragment of its pathway.

1. DATP diffusion in nucleus (DATPtn)
   DATP [cytosol] <-> DATP [nucleus]

2. DCTP diffusion in nucleus (DCTPtn)
   DCTP [cytosol] <-> DCTP [nucleus]

3. DGTP diffusion in nucleus (DGTPtn)
   DGTP [cytosol] <-> DGTP [nucleus]

4. DTTP diffusion in nucleus (DTTPtn)
   DTTP [cytosol] <-> DTTP [nucleus]